One subsystem of Azotobacter vinelandii CA6 (jmcamza/biotech-strains-gems), a genome-scale metabolic model of Azotobacter vinelandii CA6: 6 reactions and 4 genes.
The model file names no subsystems; reactions are grouped by the subsystem or pathway that their identifiers have in BiGG, VMH, KEGG or MetaCyc, so a group may be only a fragment of its pathway.

- 5-Carboxymethyl-2-hydroxymuconate => 5-Carboxy-2-oxohept-3-enedioate in the cytosol. 5 carboxymethyl 2 hydroxymuconate delta isomerase (EC 5.3.3.10), no gene assigned.
- H+ + 5-Carboxy-2-oxohept-3-enedioate => CO2 + 2-Hydroxyhepta-2-4-dienedioate in the cytosol. 5 carboxy 2 oxohept 3 enedioate decarboxylation, encoded by ACZ5DL_RS00850 [WP_041807446_1].
- H2O + 2-Hydroxyhepta-2-4-dienedioate => 4-Hydroxy-2-ketopimelate in the cytosol. 2hh24dd hydratase, encoded by dmpH [WP_012699534_1].
- 4-Hydroxy-2-ketopimelate => Pyruvate + Succinic semialdehyde in the cytosol. 4h2kpi Lyase (EC 4.1.2.52), encoded by hpaI [WP_012703127_1].
- H+ + NADH + O2 + 4-Hydroxyphenylacetate => H2O + NAD+ + 3-4-Dihydroxyphenylacetate in the cytosol. 4 hydroxyphenylacetate 3 monooxygenase nadh (EC 1.14.14.9), encoded by ACZ5DL_RS16620 [WP_012700138_1].
- O2 + 3-4-Dihydroxyphenylacetate => H+ + 2-Hydroxy-5-carboxymethylmuconate-Semialdehyde in the cytosol. 3 4 dihydroxyphenylacetate 2 3 dioxygenase (EC 1.13.11.15), no gene assigned.

Subsystem: 4 hydroxyphenylacetate catabolism